A KEGG organism pathway
Organism: Sphingopyxis sp. QXT-31 (Prokaryotes > Bacteria > Alphaproteobacteria > Sphingopyxis)
Genes are placed on KEGG's reference pathway by orthology. The organism may not use every step.

Reaction sequence 1
1) L-Aspartate => 4-Phospho-L-aspartate. ATP + L-Aspartate <=> ADP + 4-Phospho-L-aspartate (R00480, EC 2.7.2.4). Catalysed by aspartate kinase: BWQ93_09630.
2) 4-Phospho-L-aspartate => L-Aspartate 4-semialdehyde. L-Aspartate 4-semialdehyde + Orthophosphate + NADP+ <=> 4-Phospho-L-aspartate + NADPH + H+ (R02291, EC 1.2.1.11). Catalysed by aspartate-semialdehyde dehydrogenase: BWQ93_13240, BWQ93_18970.
3) L-Aspartate 4-semialdehyde => (2S,4S)-4-Hydroxy-2,3,4,5-tetrahydrodipicolinate. L-Aspartate 4-semialdehyde + Pyruvate <=> (2S,4S)-4-Hydroxy-2,3,4,5-tetrahydrodipicolinate + H2O (R10147, EC 4.3.3.7). Catalysed by 4-hydroxy-tetrahydrodipicolinate synthase: BWQ93_01150.
4) (2S,4S)-4-Hydroxy-2,3,4,5-tetrahydrodipicolinate => 2,3,4,5-Tetrahydrodipicolinate. 2,3,4,5-Tetrahydrodipicolinate + NAD+ + H2O <=> (2S,4S)-4-Hydroxy-2,3,4,5-tetrahydrodipicolinate + NADH + H+ (R04198, EC 1.17.1.8). Catalysed by 4-hydroxy-tetrahydrodipicolinate reductase: BWQ93_17235. Alternatively: 2,3,4,5-Tetrahydrodipicolinate + NADP+ + H2O <=> (2S,4S)-4-Hydroxy-2,3,4,5-tetrahydrodipicolinate + NADPH + H+ (R04199, EC 1.17.1.8). Catalysed by 4-hydroxy-tetrahydrodipicolinate reductase: BWQ93_17235.
5) 2,3,4,5-Tetrahydrodipicolinate => N-Succinyl-2-L-amino-6-oxoheptanedioate. Succinyl-CoA + 2,3,4,5-Tetrahydrodipicolinate + H2O <=> CoA + N-Succinyl-2-L-amino-6-oxoheptanedioate (R04365, EC 2.3.1.117). Catalysed by 2,3,4,5-tetrahydropyridine-2,6-dicarboxylate N-succinyltransferase: BWQ93_16030.
6) N-Succinyl-2-L-amino-6-oxoheptanedioate <=> N-Succinyl-LL-2,6-diaminoheptanedioate. N-Succinyl-LL-2,6-diaminoheptanedioate + 2-Oxoglutarate <=> N-Succinyl-2-L-amino-6-oxoheptanedioate + L-Glutamate (R04475, EC 2.6.1.17). Catalysed by acetylornithine/N-succinyldiaminopimelate aminotransferase: BWQ93_04680; N-succinyldiaminopimelate aminotransferase: BWQ93_19115.
7) N-Succinyl-LL-2,6-diaminoheptanedioate => LL-2,6-Diaminoheptanedioate. N-Succinyl-LL-2,6-diaminoheptanedioate + H2O <=> Succinate + LL-2,6-Diaminoheptanedioate (R02734, EC 3.5.1.18). Catalysed by succinyl-diaminopimelate desuccinylase: BWQ93_17445.
8) LL-2,6-Diaminoheptanedioate <=> meso-2,6-Diaminoheptanedioate (R02735, EC 5.1.1.7). Catalysed by diaminopimelate epimerase: BWQ93_13315.
9) meso-2,6-Diaminoheptanedioate => L-Lysine. meso-2,6-Diaminoheptanedioate <=> L-Lysine + CO2 (R00451, EC 4.1.1.20). Catalysed by diaminopimelate decarboxylase: BWQ93_00295, BWQ93_19105.

Further reactions
  meso-2,6-Diaminoheptanedioate => UDP-N-acetylmuramoyl-L-alanyl-gamma-D-glutamyl-meso-2,6-diaminopimelate. ATP + UDP-N-acetylmuramoyl-L-alanyl-D-glutamate + meso-2,6-Diaminoheptanedioate <=> ADP + Orthophosphate + UDP-N-acetylmuramoyl-L-alanyl-gamma-D-glutamyl-meso-2,6-diaminopimelate (R02788, EC 6.3.2.13). Catalysed by UDP-N-acetylmuramoyl-L-alanyl-D-glutamate--2,6-diaminopimelate ligase: BWQ93_00500.
  UDP-N-acetylmuramoyl-L-alanyl-gamma-D-glutamyl-meso-2,6-diaminopimelate => UDP-N-acetylmuramoyl-L-alanyl-D-glutamyl-6-carboxy-L-lysyl-D-alanyl-D-alanine. ATP + UDP-N-acetylmuramoyl-L-alanyl-gamma-D-glutamyl-meso-2,6-diaminopimelate + D-Alanyl-D-alanine <=> ADP + Orthophosphate + UDP-N-acetylmuramoyl-L-alanyl-D-glutamyl-6-carboxy-L-lysyl-D-alanyl-D-alanine (R04617, EC 6.3.2.10). Catalysed by UDP-N-acetylmuramoyl-tripeptide--D-alanyl-D-alanine ligase: BWQ93_00505.
  L-Homoserine <=> L-Aspartate 4-semialdehyde. L-Homoserine + NAD+ <=> L-Aspartate 4-semialdehyde + NADH + H+ (R01773, EC 1.1.1.3). Catalysed by homoserine dehydrogenase: BWQ93_16775.
  L-Homoserine <=> L-Aspartate 4-semialdehyde. L-Homoserine + NADP+ <=> L-Aspartate 4-semialdehyde + NADPH + H+ (R01775, EC 1.1.1.3). Catalysed by homoserine dehydrogenase: BWQ93_16775.

The pathway described above: Lysine biosynthesis - Sphingopyxis sp. QXT-31
KEGG pathway sphq00300
Class: Metabolism > Amino acid metabolism

Modules complete in this genome
  Lysine biosynthesis, succinyl-DAP pathway, aspartate => lysine (M00016)
